Teichoic acid biosynthesis - Selenomonas sp. oral taxon 136
KEGG pathway selo00552
Organism: Selenomonas sp. oral taxon 136 (Prokaryotes > Bacteria > other Bacillota > Selenomonas)
Genes are placed on KEGG's reference pathway by orthology. The organism may not use every step.
Class: Metabolism > Glycan biosynthesis and metabolism

Reactions
di-trans,poly-cis-Undecaprenyl diphosphate => di-trans,poly-cis-Undecaprenyl phosphate. di-trans,poly-cis-Undecaprenyl diphosphate + H2O <=> di-trans,poly-cis-Undecaprenyl phosphate + Orthophosphate (R05627, EC 3.6.1.27). Catalysed by undecaprenyl-diphosphatase: AXE86_11125.
UDP-N-acetyl-D-glucosamine + di-trans,poly-cis-Undecaprenyl phosphate => N-Acetyl-alpha-D-glucosaminyl-diphospho-ditrans,octacis-undecaprenol. UDP-N-acetyl-D-glucosamine + di-trans,poly-cis-Undecaprenyl phosphate <=> N-Acetyl-alpha-D-glucosaminyl-diphospho-ditrans,octacis-undecaprenol + UMP (R12859, EC 2.7.8.33). Catalysed by UDP-GlcNAc:undecaprenyl-phosphate/decaprenyl-phosphate GlcNAc-1-phosphate transferase: AXE86_03590.
N-Acetyl-alpha-D-glucosaminyl-diphospho-ditrans,octacis-undecaprenol + UDP-N-acetyl-D-mannosamine => N-Acetyl-beta-D-mannosaminyl-(1->4)-N-acetyl-alpha-D-glucosaminyl-diphospho-ditrans,octacis-undecaprenol. UDP-N-acetyl-D-mannosamine + N-Acetyl-alpha-D-glucosaminyl-diphospho-ditrans,octacis-undecaprenol <=> N-Acetyl-beta-D-mannosaminyl-(1->4)-N-acetyl-alpha-D-glucosaminyl-diphospho-ditrans,octacis-undecaprenol + UDP (R06129, EC 2.4.1.187). Catalysed by N-acetylglucosaminyldiphosphoundecaprenol N-acetyl-beta-D-mannosaminyltransferase: AXE86_01545.
UDP-D-glucose + 1,2-Diacyl-sn-glycerol => beta-Glc-DAG. UDP-D-glucose + 1,2-Diacyl-sn-glycerol <=> UDP + beta-Glc-DAG (R12898, EC 2.4.1.315). Catalysed by processive 1,2-diacylglycerol beta-glucosyltransferase: AXE86_01695.
UDP-D-glucose + beta-Glc-DAG => Glc2-DAG. UDP-D-glucose + beta-Glc-DAG <=> UDP + Glc2-DAG (R12899, EC 2.4.1.315). Catalysed by processive 1,2-diacylglycerol beta-glucosyltransferase: AXE86_01695.

Other genes on the map
AXE86_05565: transcriptional regulator [K01005; EC 2.7.8.-]
AXE86_10085: LytR family transcriptional regulator [K01005; EC 2.7.8.-]
AXE86_11180: LytR family transcriptional regulator [K01005; EC 2.7.8.-]
